# Metabolic pathways - Bacillus thuringiensis YWC2-8 (part 2 of 4)
KEGG pathway bthy01100
Organism: Bacillus thuringiensis YWC2-8 (Prokaryotes > Bacteria > Bacilli > Bacillus)
Genes are placed on KEGG's reference pathway by orthology. The organism may not use every step.
Only part of this genome's gene assignments is listed here.

## UDP-GlcNAc biosynthesis, prokaryotes, Fru-6P => UDP-GlcNAc (module M00909, complete in this genome)
4. N-Acetyl-alpha-D-glucosamine 1-phosphate <=> UDP-N-acetyl-alpha-D-glucosamine. UTP + N-Acetyl-alpha-D-glucosamine 1-phosphate <=> Diphosphate + UDP-N-acetyl-alpha-D-glucosamine (R00416, EC 2.7.7.23). Catalysed by bifunctional UDP-N-acetylglucosamine pyrophosphorylase / glucosamine-1-phosphate N-acetyltransferase: AQ980_01535.

## Tetrahydrofolate biosynthesis, GTP => THF (module M00126, partly present)
1. GTP <=> Formamidopyrimidine nucleoside triphosphate. Reaction R00428 (AQ980_22250), as in step 1 of module M00988.
2. Formamidopyrimidine nucleoside triphosphate <=> 2,5-Diaminopyrimidine nucleoside triphosphate. Reaction R05046 (AQ980_22250), as in step 2 of module M00988.
3. 2,5-Diaminopyrimidine nucleoside triphosphate <=> 2,5-Diamino-6-(5'-triphosphoryl-3',4'-trihydroxy-2'-oxopentyl)-amino-4-oxopyrimidine. Reaction R05048 (AQ980_22250), as in step 3 of module M00988.
4. 2,5-Diamino-6-(5'-triphosphoryl-3',4'-trihydroxy-2'-oxopentyl)-amino-4-oxopyrimidine <=> 7,8-Dihydroneopterin 3'-triphosphate. Reaction R04639 (AQ980_22250), as in step 4 of module M00988.
5. 7,8-Dihydroneopterin 3'-triphosphate <=> Dihydroneopterin phosphate. Reaction R04638.
6. Dihydroneopterin phosphate <=> 7,8-Dihydroneopterin. Reaction R04621.
* Alternative to steps 5-6: 7,8-Dihydroneopterin 3'-triphosphate <=> 7,8-Dihydroneopterin. 7,8-Dihydroneopterin 3'-triphosphate + 3 H2O <=> 7,8-Dihydroneopterin + 3 Orthophosphate (R04620, EC 3.1.3.1). Catalysed by alkaline phosphatase: AQ980_08090, AQ980_16210.
7. 7,8-Dihydroneopterin <=> 6-(Hydroxymethyl)-7,8-dihydropterin. 7,8-Dihydroneopterin <=> Glycolaldehyde + 6-(Hydroxymethyl)-7,8-dihydropterin (R03504, EC 4.1.2.25). Catalysed by 7,8-dihydroneopterin aldolase/epimerase/oxygenase: AQ980_01405.
8. 6-(Hydroxymethyl)-7,8-dihydropterin <=> 6-Hydroxymethyl-7,8-dihydropterin diphosphate. ATP + 6-(Hydroxymethyl)-7,8-dihydropterin <=> AMP + 6-Hydroxymethyl-7,8-dihydropterin diphosphate (R03503, EC 2.7.6.3). Catalysed by 2-amino-4-hydroxy-6-hydroxymethyldihydropteridine diphosphokinase: AQ980_01400.
9. From the product of step 7: 6-(Hydroxymethyl)-7,8-dihydropterin <=> Dihydropteroate. Reaction R03066.
10. From the product of step 8: 6-Hydroxymethyl-7,8-dihydropterin diphosphate <=> Dihydropteroate. Reaction R03067.
11. Dihydropteroate <=> Dihydrofolate. ATP + Dihydropteroate + L-Glutamate <=> ADP + Orthophosphate + Dihydrofolate (R02237, EC 6.3.2.12, 6.3.2.17). Catalysed by dihydrofolate synthase / folylpolyglutamate synthase: AQ980_07540.
12. Dihydrofolate <=> Tetrahydrofolate. Reaction R00936 or R00939.

## Methionine biosynthesis, aspartate => homoserine => methionine (module M00017, partly present)
1. L-Aspartate <=> 4-Phospho-L-aspartate. Reaction R00480 (AQ980_10930, AQ980_21005), as in step 1 of module M00527.
2. 4-Phospho-L-aspartate <=> L-Aspartate 4-semialdehyde. Reaction R02291 (AQ980_10925, AQ980_17830), as in step 2 of module M00527.
3. L-Aspartate 4-semialdehyde <=> L-Homoserine. Reaction R01773 (AQ980_02270, AQ980_14255, AQ980_20355), as in step 3 of module M00018. Alternatively: Reaction R01775 (AQ980_02270, AQ980_14255, AQ980_20355), as in step 3 of module M00018.
4. L-Homoserine <=> O-Succinyl-L-homoserine. Reaction R01777.
5. O-Succinyl-L-homoserine <=> L-Cystathionine. Reaction R03260.
6. From the product of step 3: L-Homoserine <=> O-Phospho-L-homoserine. Reaction R01771 (AQ980_20345), as in step 4 of module M00018.
7. O-Phospho-L-homoserine <=> L-Cystathionine. Reaction R13363.
8. L-Cystathionine <=> L-Homocysteine. L-Cystathionine + H2O <=> L-Homocysteine + Ammonia + Pyruvate (R01286, EC 4.4.1.13). Catalysed by cysteine-S-conjugate beta-lyase: AQ980_05260.
9. L-Homocysteine <=> L-Methionine. 5-Methyltetrahydropteroyltri-L-glutamate + L-Homocysteine <=> Tetrahydropteroyltri-L-glutamate + L-Methionine (R04405, EC 2.1.1.14). Catalysed by 5-methyltetrahydropteroyltriglutamate--homocysteine methyltransferase: AQ980_09900.

## Urea cycle (module M00029, partly present)
1. Ammonia <=> Carbamoyl phosphate. Reaction R00149.
2. Carbamoyl phosphate + L-Ornithine <=> L-Citrulline. Reaction R01398.
3. L-Citrulline + L-Aspartate <=> N-(L-Arginino)succinate. ATP + L-Citrulline + L-Aspartate <=> AMP + Diphosphate + N-(L-Arginino)succinate (R01954, EC 6.3.4.5). Catalysed by argininosuccinate synthase: AQ980_06730.
4. N-(L-Arginino)succinate <=> L-Arginine + Fumarate. N-(L-Arginino)succinate <=> Fumarate + L-Arginine (R01086, EC 4.3.2.1). Catalysed by argininosuccinate lyase: AQ980_12215.
5. L-Arginine <=> L-Ornithine + Urea. L-Arginine + H2O <=> L-Ornithine + Urea (R00551, EC 3.5.3.1). Catalysed by arginase: AQ980_00870.

## Isoleucine biosynthesis, pyruvate => 2-oxobutanoate (module M00535, partly present)
1. Pyruvate <=> (R)-2-Methylmalate. Reaction R07399.
2. (R)-2-Methylmalate <=> 2-Methylmaleate. (R)-2-Methylmalate <=> 2-Methylmaleate + H2O (R03896, EC 4.2.1.35). Catalysed by 3-isopropylmalate/(R)-2-methylmalate dehydratase large subunit: AQ980_22795; 3-isopropylmalate/(R)-2-methylmalate dehydratase small subunit: leuD.
3. 2-Methylmaleate <=> D-erythro-3-Methylmalate. 2-Methylmaleate + H2O <=> D-erythro-3-Methylmalate (R03898, EC 4.2.1.35). Catalysed by 3-isopropylmalate/(R)-2-methylmalate dehydratase large subunit: AQ980_22795; 3-isopropylmalate/(R)-2-methylmalate dehydratase small subunit: leuD.
4. D-erythro-3-Methylmalate <=> 2-Oxobutanoate. 2-Oxobutanoate + CO2 + NADH + H+ <=> D-erythro-3-Methylmalate + NAD+ (R00994, EC 1.1.1.85). Catalysed by 3-isopropylmalate dehydrogenase: AQ980_22800.

## Ketone body biosynthesis, acetyl-CoA => acetoacetate/3-hydroxybutyrate/acetone (module M00088, partly present)
1. Acetyl-CoA <=> Acetoacetyl-CoA. 2 Acetyl-CoA <=> CoA + Acetoacetyl-CoA (R00238, EC 2.3.1.9). Catalysed by acetyl-CoA C-acetyltransferase: AQ980_02600, AQ980_09800, AQ980_11810.
2. Acetoacetyl-CoA + Acetyl-CoA <=> (S)-3-Hydroxy-3-methylglutaryl-CoA. Reaction R01978.
3. (S)-3-Hydroxy-3-methylglutaryl-CoA <=> Acetoacetate + Acetyl-CoA. (S)-3-Hydroxy-3-methylglutaryl-CoA <=> Acetyl-CoA + Acetoacetate (R01360, EC 4.1.3.4). Catalysed by hydroxymethylglutaryl-CoA lyase: AQ980_13890.
4. Acetoacetate <=> (R)-3-Hydroxybutanoate. (R)-3-Hydroxybutanoate + NAD+ <=> Acetoacetate + NADH + H+ (R01361, EC 1.1.1.30). Catalysed by 3-hydroxybutyrate dehydrogenase: AQ980_09760.
5. From the product of step 3: Acetoacetate <=> Acetone. Reaction R01366.

## Serine biosynthesis, glycerate-3P => serine (module M00020, partly present)
1. 3-Phospho-D-glycerate <=> 3-Phosphonooxypyruvate. 3-Phospho-D-glycerate + NAD+ <=> 3-Phosphonooxypyruvate + NADH + H+ (R01513, EC 1.1.1.95). Catalysed by D-3-phosphoglycerate dehydrogenase / 2-oxoglutarate reductase: AQ980_17285.
2. 3-Phosphonooxypyruvate <=> O-Phospho-L-serine. O-Phospho-L-serine + 2-Oxoglutarate <=> 3-Phosphonooxypyruvate + L-Glutamate (R04173, EC 2.6.1.52). Catalysed by phosphoserine aminotransferase: AQ980_17290.
3. O-Phospho-L-serine <=> L-Serine. Reaction R00582.

## Guanine ribonucleotide biosynthesis, IMP => GDP,GTP (module M00050, partly present)
1. IMP <=> Xanthosine 5'-phosphate. IMP + NAD+ + H2O <=> Xanthosine 5'-phosphate + NADH + H+ (R01130, EC 1.1.1.205). Catalysed by IMP dehydrogenase: AQ980_01750.
2. Xanthosine 5'-phosphate <=> GMP. Reaction R01230 or R01231.
3. GMP <=> GDP. ATP + GMP <=> ADP + GDP (R00332, EC 2.7.4.8). Catalysed by guanylate kinase: AQ980_10560.
4. GDP <=> GTP. Reaction R00330.

## Pentose phosphate pathway, oxidative phase, glucose-6P => ribulose-5P (module M00006, partly present)
1. beta-D-Glucose 6-phosphate <=> D-Glucono-1,5-lactone 6-phosphate. Reaction R02736 or R10907.
2. D-Glucono-1,5-lactone 6-phosphate <=> 6-Phospho-D-gluconate. Reaction R02035.
3. 6-Phospho-D-gluconate <=> D-Ribulose 5-phosphate. 6-Phospho-D-gluconate + NADP+ <=> D-Ribulose 5-phosphate + CO2 + NADPH + H+ (R01528, EC 1.1.1.44). Catalysed by 6-phosphogluconate dehydrogenase: AQ980_13125, AQ980_18495. Alternatively: 6-Phospho-D-gluconate + NAD+ <=> D-Ribulose 5-phosphate + CO2 + NADH + H+ (R10221, EC 1.1.1.343). Catalysed by 6-phosphogluconate dehydrogenase: AQ980_13125, AQ980_18495.

## Glycogen degradation, glycogen => glucose-6P (module M00855, partly present)
1. Starch <=> D-Glucose 1-phosphate. Starch + Orthophosphate <=> Amylose + D-Glucose 1-phosphate (R02111, EC 2.4.1.1). Catalysed by glycogen phosphorylase: AQ980_05485.
2. D-Glucose 1-phosphate <=> D-Glucose 6-phosphate (R08639, EC 5.4.2.2). Catalysed by phosphoglucomutase: AQ980_05185.

## Guanine ribonucleotide degradation, GMP => Urate (module M00959, partly present)
1. GMP <=> Guanosine. GMP + H2O <=> Guanosine + Orthophosphate (R01227, EC 3.1.3.5). Catalysed by 5'-nucleotidase: AQ980_11445.
2. Guanosine <=> Guanine. Guanosine + Orthophosphate <=> Guanine + alpha-D-Ribose 1-phosphate (R02147, EC 2.4.2.1). Catalysed by purine-nucleoside phosphorylase: AQ980_22490.
3. Guanine <=> Xanthine. Reaction R01676.
4. Xanthine <=> Urate. Reaction R02103 or R02107.

## CDP-Abe biosynthesis, Glc-1P => CDP-Abe (module M01030, partly present)
1. D-Glucose 1-phosphate <=> CDP-glucose. CTP + D-Glucose 1-phosphate <=> Diphosphate + CDP-glucose (R00956, EC 2.7.7.33). Catalysed by glucose-1-phosphate cytidylyltransferase: AQ980_12445, AQ980_13195.
2. CDP-glucose <=> CDP-4-dehydro-6-deoxy-D-glucose. CDP-glucose <=> CDP-4-dehydro-6-deoxy-D-glucose + H2O (R02426, EC 4.2.1.45). Catalysed by CDP-glucose 4,6-dehydratase: AQ980_12430, AQ980_13190.
3. CDP-4-dehydro-6-deoxy-D-glucose <=> CDP-4-dehydro-3,6-dideoxy-D-glucose. Reaction R03391 or R03392.
4. CDP-4-dehydro-3,6-dideoxy-D-glucose <=> CDP-abequose. Reaction R08711.

## Further reactions
* Acetoacetyl-[acp] <=> (3R)-3-Hydroxybutanoyl-[acyl-carrier protein]. (3R)-3-Hydroxybutanoyl-[acyl-carrier protein] + NADP+ <=> Acetoacetyl-[acp] + NADPH + H+ (R04533, EC 1.1.1.100). Catalysed by 3-oxoacyl-[acyl-carrier protein] reductase: AQ980_10665.
* 3-Oxohexanoyl-[acp] <=> (3R)-3-Hydroxyhexanoyl-[acyl-carrier protein]. (3R)-3-Hydroxyhexanoyl-[acyl-carrier protein] + NADP+ <=> 3-Oxohexanoyl-[acp] + NADPH + H+ (R04953, EC 1.1.1.100). Catalysed by 3-oxoacyl-[acyl-carrier protein] reductase: AQ980_10665.
* 3-Oxooctanoyl-[acp] <=> (3R)-3-Hydroxyoctanoyl-[acyl-carrier protein]. (3R)-3-Hydroxyoctanoyl-[acyl-carrier protein] + NADP+ <=> 3-Oxooctanoyl-[acp] + NADPH + H+ (R04536, EC 1.1.1.100). Catalysed by 3-oxoacyl-[acyl-carrier protein] reductase: AQ980_10665.
* 3-Oxodecanoyl-[acp] <=> (3R)-3-Hydroxydecanoyl-[acyl-carrier protein]. (3R)-3-Hydroxydecanoyl-[acyl-carrier protein] + NADP+ <=> 3-Oxodecanoyl-[acp] + NADPH (R04534, EC 1.1.1.100). Catalysed by 3-oxoacyl-[acyl-carrier protein] reductase: AQ980_10665.
* 3-Oxododecanoyl-[acp] <=> (3R)-3-Hydroxydodecanoyl-[acyl-carrier protein]. (3R)-3-Hydroxydodecanoyl-[acyl-carrier protein] + NADP+ <=> 3-Oxododecanoyl-[acp] + NADPH + H+ (R04964, EC 1.1.1.100). Catalysed by 3-oxoacyl-[acyl-carrier protein] reductase: AQ980_10665.
* 3-Oxotetradecanoyl-[acp] <=> (3R)-3-Hydroxytetradecanoyl-[acyl-carrier protein]. (3R)-3-Hydroxytetradecanoyl-[acyl-carrier protein] + NADP+ <=> 3-Oxotetradecanoyl-[acp] + NADPH + H+ (R04566, EC 1.1.1.100). Catalysed by 3-oxoacyl-[acyl-carrier protein] reductase: AQ980_10665.
* 3-Oxohexadecanoyl-[acp] <=> (3R)-3-Hydroxypalmitoyl-[acyl-carrier protein]. (3R)-3-Hydroxypalmitoyl-[acyl-carrier protein] + NADP+ <=> 3-Oxohexadecanoyl-[acp] + NADPH + H+ (R04543, EC 1.1.1.100). Catalysed by 3-oxoacyl-[acyl-carrier protein] reductase: AQ980_10665.
* Hexanoyl-CoA <=> trans-Hex-2-enoyl-CoA. Hexanoyl-CoA + FAD <=> trans-Hex-2-enoyl-CoA + FADH2 (R04751, EC 1.3.8.1). Catalysed by butyryl-CoA dehydrogenase: AQ980_02615.
* 3-Oxohexanoyl-CoA <=> Butanoyl-CoA + Acetyl-CoA. Acetyl-CoA + Butanoyl-CoA <=> CoA + 3-Oxohexanoyl-CoA (R01177, EC 2.3.1.9). Catalysed by acetyl-CoA C-acetyltransferase: AQ980_02600, AQ980_09800, AQ980_11810.
* Butanoyl-CoA <=> Crotonoyl-CoA. Butanoyl-CoA + FAD <=> FADH2 + Crotonoyl-CoA (R01175, EC 1.3.8.1). Catalysed by butyryl-CoA dehydrogenase: AQ980_02615.
* Crotonoyl-CoA <=> (S)-3-Hydroxybutanoyl-CoA. (S)-3-Hydroxybutanoyl-CoA <=> Crotonoyl-CoA + H2O (R03026, EC 4.2.1.150). Catalysed by short-chain-enoyl-CoA hydratase: AQ980_13895.
* Acetyl-CoA <=> Malonyl-CoA. ATP + Acetyl-CoA + HCO3- <=> ADP + Orthophosphate + Malonyl-CoA (R00742, EC 6.4.1.2). Catalysed by acetyl-CoA carboxylase, biotin carboxylase subunit: AQ980_08905, AQ980_13880; acetyl-CoA carboxylase carboxyl transferase subunit alpha: AQ980_06875; acetyl-CoA carboxylase carboxyl transferase subunit beta: AQ980_06870; acetyl-CoA carboxylase biotin carboxyl carrier protein: AQ980_08900, AQ980_13885.
* (S)-Methylmalonyl-CoA <=> (R)-Methylmalonyl-CoA. (R)-Methylmalonyl-CoA <=> (S)-Methylmalonyl-CoA (R02765, EC 5.1.99.1). Catalysed by methylmalonyl-CoA/ethylmalonyl-CoA epimerase: AQ980_20620.
* Acetaldehyde <=> Acetyl-CoA. Acetaldehyde + CoA + NAD+ <=> Acetyl-CoA + NADH + H+ (R00228, EC 1.2.1.10). Catalysed by acetaldehyde dehydrogenase / alcohol dehydrogenase: AQ980_07965.
* Pyruvate <=> Oxaloacetate. ATP + Pyruvate + HCO3- <=> ADP + Orthophosphate + Oxaloacetate (R00344, EC 6.4.1.1). Catalysed by pyruvate carboxylase: AQ980_10185.
* (2S)-Ethylmalonyl-CoA <=> (2R)-Ethylmalonyl-CoA (R09979, EC 5.1.99.1). Catalysed by methylmalonyl-CoA/ethylmalonyl-CoA epimerase: AQ980_20620.
* D-Erythrose 4-phosphate + Glycerone phosphate <=> Sedoheptulose 1,7-bisphosphate. Sedoheptulose 1,7-bisphosphate <=> Glycerone phosphate + D-Erythrose 4-phosphate (R01829, EC 4.1.2.13). Catalysed by fructose-bisphosphate aldolase, class II: AQ980_02645.
* D-Erythrose 4-phosphate + D-Fructose 6-phosphate <=> Sedoheptulose 7-phosphate + D-Glyceraldehyde 3-phosphate. Sedoheptulose 7-phosphate + D-Glyceraldehyde 3-phosphate <=> D-Erythrose 4-phosphate + D-Fructose 6-phosphate (R08575, EC 2.2.1.2). Catalysed by transaldolase: AQ980_27265.
* 5'-Methylthioadenosine <=> 5-Methylthio-D-ribose. 5'-Methylthioadenosine + H2O <=> Adenine + 5-Methylthio-D-ribose (R01401, EC 3.2.2.9). Catalysed by adenosylhomocysteine nucleosidase: AQ980_07950, AQ980_13990, AQ980_15600.
* S-Methyl-5-thio-D-ribose 1-phosphate <=> S-Methyl-5-thio-D-ribulose 1-phosphate (R04420, EC 5.3.1.23). Catalysed by methylthioribose-1-phosphate isomerase: AQ980_28745.
* 2,3-Diketo-5-methylthiopentyl-1-phosphate <=> 2-Hydroxy-3-keto-5-methylthiopentenyl-1-phosphate (R07393, EC 5.3.2.5). Catalysed by 2,3-diketo-5-methylthiopentyl-1-phosphate enolase: mtnW (AQ980_09670).
* 2-Hydroxy-3-keto-5-methylthiopentenyl-1-phosphate <=> 1,2-Dihydroxy-5-(methylthio)pent-1-en-3-one. 2-Hydroxy-3-keto-5-methylthiopentenyl-1-phosphate + H2O <=> 1,2-Dihydroxy-5-(methylthio)pent-1-en-3-one + Orthophosphate (R07394, EC 3.1.3.87). Catalysed by 2-hydroxy-3-keto-5-methylthiopentenyl-1-phosphate phosphatase: mtnX (AQ980_09665).
* 5'-Phosphoribosyl-N-formylglycinamide <=> 2-(Formamido)-N1-(5'-phosphoribosyl)acetamidine. ATP + 5'-Phosphoribosyl-N-formylglycinamide + L-Glutamine + H2O <=> ADP + Orthophosphate + 2-(Formamido)-N1-(5'-phosphoribosyl)acetamidine + L-Glutamate (R04463, EC 6.3.5.3). Catalysed by phosphoribosylformylglycinamidine synthase subunit PurL: AQ980_29320.
* 1-(5'-Phosphoribosyl)-5-amino-4-imidazolecarboxamide <=> 1-(5'-Phosphoribosyl)-5-formamido-4-imidazolecarboxamide. 10-Formyltetrahydrofolate + 1-(5'-Phosphoribosyl)-5-amino-4-imidazolecarboxamide <=> Tetrahydrofolate + 1-(5'-Phosphoribosyl)-5-formamido-4-imidazolecarboxamide (R04560, EC 2.1.2.3). Catalysed by phosphoribosylaminoimidazolecarboxamide formyltransferase / IMP cyclohydrolase: purH (AQ980_29300).
* 1-(5'-Phosphoribosyl)-5-formamido-4-imidazolecarboxamide <=> IMP. IMP + H2O <=> 1-(5'-Phosphoribosyl)-5-formamido-4-imidazolecarboxamide (R01127, EC 3.5.4.10). Catalysed by phosphoribosylaminoimidazolecarboxamide formyltransferase / IMP cyclohydrolase: purH.
* 5-Oxopentanoate <=> Glutarate. 5-Oxopentanoate + NAD+ + H2O <=> Glutarate + NADH + H+ (R02401, EC 1.2.1.20). Catalysed by succinate-semialdehyde dehydrogenase / glutarate-semialdehyde dehydrogenase: gabD (AQ980_29160).
* 2-Succinylbenzoate <=> 2-Succinylbenzoyl-CoA. ATP + 2-Succinylbenzoate + CoA <=> AMP + Diphosphate + 2-Succinylbenzoyl-CoA (R04030, EC 6.2.1.26). Catalysed by o-succinylbenzoate---CoA ligase: AQ980_05550.
* L-Lysine <=> D-Lysine (R00460, EC 5.1.1.10). Catalysed by amino-acid racemase: AQ980_06075, AQ980_18735.
* Glycine <=> L-Serine. 5,10-Methylenetetrahydrofolate + Glycine + H2O <=> Tetrahydrofolate + L-Serine (R00945, EC 2.1.2.1). Catalysed by glycine hydroxymethyltransferase: AQ980_02745.
* Hydroxypyruvate <=> D-Glycerate. D-Glycerate + NAD+ <=> Hydroxypyruvate + NADH + H+ (R01388, EC 1.1.1.81). Catalysed by glyoxylate/hydroxypyruvate/2-ketogluconate reductase: AQ980_05275.
* D-Glycerate <=> 2-Phospho-D-glycerate. D-Glycerate + ATP <=> 2-Phospho-D-glycerate + ADP (R08572, EC 2.7.1.165). Catalysed by glycerate 2-kinase: AQ980_00875.
* L-Glutamate <=> L-Glutamyl-tRNA(Glu). tRNA(Glu) + L-Glutamate + ATP <=> L-Glutamyl-tRNA(Glu) + Diphosphate + AMP (R05578, EC 6.1.1.24). Catalysed by nondiscriminating glutamyl-tRNA synthetase: AQ980_01260.
* Hydroxymethylbilane <=> Uroporphyrinogen III. Hydroxymethylbilane <=> Uroporphyrinogen III + H2O (R03165, EC 4.2.1.75). Catalysed by uroporphyrinogen-III synthase: AQ980_07510.
* Coproporphyrinogen III <=> Protoporphyrinogen IX. Coproporphyrinogen III + 2 S-Adenosyl-L-methionine <=> Protoporphyrinogen IX + 2 CO2 + 2 L-Methionine + 2 5'-Deoxyadenosine (R06895, EC 1.3.98.3). Catalysed by oxygen-independent coproporphyrinogen III oxidase: AQ980_25875.
* Glycolate + Oxygen <=> Glyoxylate + Hydrogen peroxide (R00475, EC 1.1.3.15). Catalysed by glycolate dehydrogenase iron-sulfur subunit: AQ980_23335.
* Hydroxypyruvate <=> D-Glycerate. D-Glycerate + NADP+ <=> Hydroxypyruvate + NADPH + H+ (R01392, EC 1.1.1.79, 1.1.1.81). Catalysed by glyoxylate/hydroxypyruvate/2-ketogluconate reductase: AQ980_05275.
* Malonyl-[acyl-carrier protein] <=> Malonyl-[acp] methyl ester. S-Adenosyl-L-methionine + Malonyl-[acyl-carrier protein] <=> S-Adenosyl-L-homocysteine + Malonyl-[acp] methyl ester (R09543, EC 2.1.1.197). Catalysed by malonyl-CoA O-methyltransferase: AQ980_09265.
* 3-Ketoglutaryl-[acp] methyl ester <=> 3-Hydroxyglutaryl-[acp] methyl ester. 3-Ketoglutaryl-[acp] methyl ester + NADPH + H+ <=> 3-Hydroxyglutaryl-[acp] methyl ester + NADP+ (R10116, EC 1.1.1.100). Catalysed by 3-oxoacyl-[acyl-carrier protein] reductase: AQ980_10665.
* 3-Ketopimeloyl-[acp] methyl ester <=> 3-Hydroxypimeloyl-[acp] methyl ester. 3-Ketopimeloyl-[acp] methyl ester + NADPH + H+ <=> 3-Hydroxypimeloyl-[acp] methyl ester + NADP+ (R10120, EC 1.1.1.100). Catalysed by 3-oxoacyl-[acyl-carrier protein] reductase: AQ980_10665.
* Pimeloyl-[acyl-carrier protein] methyl ester <=> Pimeloyl-[acyl-carrier protein]. Pimeloyl-[acyl-carrier protein] methyl ester + H2O <=> Pimeloyl-[acyl-carrier protein] + Methanol (R09725, EC 3.1.1.85). Catalysed by pimeloyl-[acyl-carrier protein] methyl ester esterase: AQ980_09260.
* Uridine <=> alpha-D-Ribose 1-phosphate. Uridine + Orthophosphate <=> Uracil + alpha-D-Ribose 1-phosphate (R01876, EC 2.4.2.2). Catalysed by pyrimidine-nucleoside phosphorylase: deoA (AQ980_09415), deoA (AQ980_20690).
* D-Ribulose 1-phosphate <=> Glycerone phosphate. D-Ribulose 1-phosphate <=> Glycerone phosphate + Glycolaldehyde (R12696, EC 4.1.2.17). Catalysed by L-fuculose-phosphate aldolase: AQ980_28740.
* GTP <=> 2,5-Diamino-6-(5-phospho-D-ribosylamino)pyrimidin-4(3H)-one. GTP + 4 H2O <=> Formate + 2,5-Diamino-6-(5-phospho-D-ribosylamino)pyrimidin-4(3H)-one + 2 Orthophosphate (R00425, EC 3.5.4.25). Catalysed by GTP cyclohydrolase II: AQ980_13070.
* 5-Amino-6-(1-D-ribitylamino)uracil + L-3,4-Dihydroxybutan-2-one 4-phosphate <=> 6,7-Dimethyl-8-(D-ribityl)lumazine. 5-Amino-6-(1-D-ribitylamino)uracil + L-3,4-Dihydroxybutan-2-one 4-phosphate <=> 6,7-Dimethyl-8-(D-ribityl)lumazine + 2 H2O + Orthophosphate (R04457, EC 2.5.1.78). Catalysed by 6,7-dimethyl-8-ribityllumazine synthase: ribH (AQ980_09280).
* Riboflavin <=> FMN. ATP + Riboflavin <=> ADP + FMN (R00549, EC 2.7.1.26). Catalysed by riboflavin kinase / FMN adenylyltransferase: AQ980_10885.
* FMN <=> FAD. ATP + FMN <=> Diphosphate + FAD (R00161, EC 2.7.7.2). Catalysed by riboflavin kinase / FMN adenylyltransferase: AQ980_10885.
* 4-Amino-5-hydroxymethyl-2-methylpyrimidine diphosphate + 2-(2-Carboxy-4-methylthiazol-5-yl)ethyl phosphate <=> Thiamin monophosphate. 4-Amino-5-hydroxymethyl-2-methylpyrimidine diphosphate + 2-(2-Carboxy-4-methylthiazol-5-yl)ethyl phosphate <=> Thiamin monophosphate + Diphosphate + CO2 (R10712, EC 2.5.1.3). Catalysed by thiamine-phosphate pyrophosphorylase: thiE (AQ980_28525).
* Demethylmenaquinol <=> Menaquinol. Demethylmenaquinol + S-Adenosyl-L-methionine <=> Menaquinol + S-Adenosyl-L-homocysteine (R09736, EC 2.1.1.163). Catalysed by demethylmenaquinone methyltransferase / 2-methoxy-6-polyprenyl-1,4-benzoquinol methylase: AQ980_22240.
* 2-Methoxy-6-all-trans-polyprenyl-1,4-benzoquinol <=> 5-Methoxy-2-methyl-3-(all-trans-polyprenyl)benzene-1,4-diol. S-Adenosyl-L-methionine + 2-Methoxy-6-all-trans-polyprenyl-1,4-benzoquinol <=> S-Adenosyl-L-homocysteine + 5-Methoxy-2-methyl-3-(all-trans-polyprenyl)benzene-1,4-diol (R09737, EC 2.1.1.201). Catalysed by demethylmenaquinone methyltransferase / 2-methoxy-6-polyprenyl-1,4-benzoquinol methylase: AQ980_22240.
* UDP-glucose <=> UDP-glucuronate. UDP-glucose + H2O + 2 NAD+ <=> UDP-glucuronate + 2 NADH + 2 H+ (R00286, EC 1.1.1.22). Catalysed by UDPglucose 6-dehydrogenase: AQ980_03000, AQ980_03315.
* N-Succinyl-2-L-amino-6-oxoheptanedioate <=> N-Succinyl-LL-2,6-diaminoheptanedioate. N-Succinyl-LL-2,6-diaminoheptanedioate + 2-Oxoglutarate <=> N-Succinyl-2-L-amino-6-oxoheptanedioate + L-Glutamate (R04475, EC 2.6.1.17). Catalysed by acetylornithine/N-succinyldiaminopimelate aminotransferase: AQ980_09200, AQ980_16345.
* 3,4-Dihydroxy-L-phenylalanine <=> 4,5-seco-Dopa. 3,4-Dihydroxy-L-phenylalanine + Oxygen <=> 4,5-seco-Dopa (R08836, EC 1.13.11.-). Catalysed by 4,5-DOPA dioxygenase extradiol: AQ980_20815.
* L-Tryptophan <=> L-Formylkynurenine. L-Tryptophan + Oxygen <=> L-Formylkynurenine (R00678, EC 1.13.11.11). Catalysed by tryptophan 2,3-dioxygenase: AQ980_14985.
* L-Formylkynurenine <=> L-Kynurenine. L-Formylkynurenine + H2O <=> Formate + L-Kynurenine (R01959, EC 3.5.1.9). Catalysed by arylformamidase: AQ980_14990.
* 3-Hydroxy-L-kynurenine <=> 3-Hydroxyanthranilate. 3-Hydroxy-L-kynurenine + H2O <=> 3-Hydroxyanthranilate + L-Alanine (R02668, EC 3.7.1.3). Catalysed by kynureninase: AQ980_14995.
* Deamino-NAD+ <=> NAD+. ATP + Deamino-NAD+ + Ammonia <=> AMP + Diphosphate + NAD+ (R00189, EC 6.3.1.5). Catalysed by NAD+ synthase: AQ980_20180.
* 2-Methylcitrate <=> (Z)-But-2-ene-1,2,3-tricarboxylate. 2-Methylcitrate <=> (Z)-But-2-ene-1,2,3-tricarboxylate + H2O (R04424, EC 4.2.1.79). Catalysed by 2-methylcitrate dehydratase: prpD (AQ980_18185).
* L-Leucine <=> 4-Methyl-2-oxopentanoate. L-Leucine + 2-Oxoglutarate <=> 4-Methyl-2-oxopentanoate + L-Glutamate (R01090, EC 2.6.1.42). Catalysed by branched-chain amino acid aminotransferase: AQ980_20870, AQ980_22825.
* 4-Methyl-2-oxopentanoate + Thiamin diphosphate <=> 3-Methyl-1-hydroxybutyl-ThPP + CO2 (R07601, EC 1.2.4.4). Catalysed by 2-oxoisovalerate dehydrogenase E1 component subunit alpha: AQ980_09025; 2-oxoisovalerate dehydrogenase E1 component subunit beta: AQ980_09030.
* 3-Methyl-1-hydroxybutyl-ThPP + Enzyme N6-(lipoyl)lysine <=> [Dihydrolipoyllysine-residue (2-methylpropanoyl)transferase] S-(3-methylbutanoyl)dihydrolipoyllysine + Thiamin diphosphate (R07602, EC 1.2.4.4). Catalysed by 2-oxoisovalerate dehydrogenase E1 component subunit alpha: AQ980_09025; 2-oxoisovalerate dehydrogenase E1 component subunit beta: AQ980_09030.
* D-Glyceraldehyde 3-phosphate + Pyruvate <=> 1-Deoxy-D-xylulose 5-phosphate. Pyruvate + D-Glyceraldehyde 3-phosphate <=> 1-Deoxy-D-xylulose 5-phosphate + CO2 (R05636, EC 2.2.1.7). Catalysed by 1-deoxy-D-xylulose-5-phosphate synthase: AQ980_08940.
* 4-(Cytidine 5'-diphospho)-2-C-methyl-D-erythritol <=> 2-Phospho-4-(cytidine 5'-diphospho)-2-C-methyl-D-erythritol. 4-(Cytidine 5'-diphospho)-2-C-methyl-D-erythritol + ATP <=> 2-Phospho-4-(cytidine 5'-diphospho)-2-C-methyl-D-erythritol + ADP (R05634, EC 2.7.1.148). Catalysed by 4-diphosphocytidyl-2-C-methyl-D-erythritol kinase: ipk (AQ980_01555).
* 2-Phospho-4-(cytidine 5'-diphospho)-2-C-methyl-D-erythritol <=> 2-C-Methyl-D-erythritol 2,4-cyclodiphosphate. 2-Phospho-4-(cytidine 5'-diphospho)-2-C-methyl-D-erythritol <=> 2-C-Methyl-D-erythritol 2,4-cyclodiphosphate + CMP (R05637, EC 4.6.1.12). Catalysed by 2-C-methyl-D-erythritol 2,4-cyclodiphosphate synthase: AQ980_01265.
* Oxaloacetate <=> L-Aspartate. L-Aspartate + 2-Oxoglutarate <=> Oxaloacetate + L-Glutamate (R00355, EC 2.6.1.1). Catalysed by aspartate aminotransferase: AQ980_22060.
* N-Acetyl-L-glutamate 5-semialdehyde <=> N-Acetylornithine. N-Acetylornithine + 2-Oxoglutarate <=> N-Acetyl-L-glutamate 5-semialdehyde + L-Glutamate (R02283, EC 2.6.1.11). Catalysed by acetylornithine/N-succinyldiaminopimelate aminotransferase: AQ980_09200, AQ980_16345.
* Indoleglycerol phosphate <=> Indole. Indoleglycerol phosphate <=> Indole + D-Glyceraldehyde 3-phosphate (R02340, EC 4.2.1.20). Catalysed by tryptophan synthase alpha chain: AQ980_23610; tryptophan synthase beta chain: AQ980_23615.
* Acetate <=> Acetyl-CoA. ATP + Acetate + CoA <=> AMP + Diphosphate + Acetyl-CoA (R00235, EC 6.2.1.1). Catalysed by acetyl-CoA synthetase: AQ980_06550, AQ980_06650, AQ980_13905.
* 2-Oxo-3-hydroxy-4-phosphobutanoate <=> O-Phospho-4-hydroxy-L-threonine. O-Phospho-4-hydroxy-L-threonine + 2-Oxoglutarate <=> 2-Oxo-3-hydroxy-4-phosphobutanoate + L-Glutamate (R05085, EC 2.6.1.52). Catalysed by phosphoserine aminotransferase: AQ980_17290.
* L-4-Hydroxyphenylglycine + L-Arginine + L-Serine <=> Nocardicin G. 5 ATP + 3 L-4-Hydroxyphenylglycine + L-Arginine + L-Serine + H2O <=> 5 AMP + 5 Diphosphate + Nocardicin G + L-4-Hydroxyphenylglycyl-L-arginine (R10880). Catalysed by MbtH protein: AQ980_18080.
* IMP <=> Inosine. IMP + H2O <=> Inosine + Orthophosphate (R01126, EC 3.1.3.5). Catalysed by 5'-nucleotidase: AQ980_11445.
* AMP <=> Adenosine. AMP + H2O <=> Adenosine + Orthophosphate (R00183, EC 3.1.3.5). Catalysed by 5'-nucleotidase: AQ980_11445.
* Inosine <=> Hypoxanthine. Inosine + Orthophosphate <=> Hypoxanthine + alpha-D-Ribose 1-phosphate (R01863, EC 2.4.2.1). Catalysed by purine-nucleoside phosphorylase: AQ980_22490.
* Thiamin monophosphate <=> Thiamine. Thiamin monophosphate + H2O <=> Thiamine + Orthophosphate (R02135, EC 3.1.3.1). Catalysed by alkaline phosphatase: AQ980_08090, AQ980_16210.
* UDP-N-acetyl-alpha-D-glucosamine <=> UDP-2-acetamido-2,6-dideoxy-beta-L-arabino-hexos-4-ulose. UDP-N-acetyl-alpha-D-glucosamine <=> UDP-2-acetamido-2,6-dideoxy-beta-L-arabino-hexos-4-ulose + H2O (R09697, EC 4.2.1.115). Catalysed by UDP-N-acetylglucosamine 4,6-dehydratase: AQ980_11170.
* 2-trans,6-trans-Farnesal <=> Farnesoic acid. 2-trans,6-trans-Farnesal + NAD+ + H2O <=> Farnesoic acid + NADH + H+ (R08146, EC 1.2.1.3). Catalysed by aldehyde dehydrogenase (NAD+): AQ980_12190, AQ980_15425, AQ980_23390.
* N-Carbamoyl-L-aspartate <=> (S)-Dihydroorotate. (S)-Dihydroorotate + H2O <=> N-Carbamoyl-L-aspartate (R01993, EC 3.5.2.3). Catalysed by dihydroorotase: AQ980_05585, AQ980_10480.
* (S)-Dihydroorotate <=> Orotate. (S)-Dihydroorotate + NAD+ <=> Orotate + H+ + NADH (R01869, EC 1.3.1.14). Catalysed by dihydroorotate dehydrogenase (NAD+) catalytic subunit: AQ980_10500.
* D-Glucose 1-phosphate <=> ADP-glucose. ATP + D-Glucose 1-phosphate <=> Diphosphate + ADP-glucose (R00948, EC 2.7.7.27). Catalysed by glucose-1-phosphate adenylyltransferase: glgC (AQ980_05470), AQ980_05475.
* L-Threonine <=> 2-Oxobutanoate. L-Threonine <=> 2-Oxobutanoate + Ammonia (R00996, EC 4.3.1.19). Catalysed by threonine dehydratase: AQ980_17650, AQ980_20845.
* S-Adenosyl-L-homocysteine <=> S-Ribosyl-L-homocysteine. S-Adenosyl-L-homocysteine + H2O <=> S-Ribosyl-L-homocysteine + Adenine (R00194, EC 3.2.2.9). Catalysed by adenosylhomocysteine nucleosidase: AQ980_07950, AQ980_13990, AQ980_15600.
* L-Cystathionine <=> L-Cysteine. L-Cystathionine + H2O <=> L-Cysteine + Ammonia + 2-Oxobutanoate (R01001, EC 4.4.1.1). Catalysed by cystathionine gamma-lyase / homocysteine desulfhydrase: AQ980_07960.
* (2R)-3-Sulfolactate <=> 3-Sulfopyruvate. (2R)-3-Sulfolactate + NAD+ <=> 3-Sulfopyruvate + NADH + H+ (R07136, EC 1.1.1.37). Catalysed by malate dehydrogenase: AQ980_06920.
* L-Tyrosine <=> 3-(4-Hydroxyphenyl)pyruvate. L-Tyrosine + 2-Oxoglutarate <=> 3-(4-Hydroxyphenyl)pyruvate + L-Glutamate (R00734, EC 2.6.1.1, 2.6.1.9). Catalysed by aspartate aminotransferase: AQ980_22060; histidinol-phosphate aminotransferase: AQ980_15995, AQ980_22210.
